Aminobenzoate degradation in Mycobacterium smegmatis (strain ATCC 700084 / mc(2)155)
Subsystem of Path2Models BMID000000142492, a genome-scale metabolic model of Mycobacterium smegmatis (strain ATCC 700084 / mc(2)155). It holds 15 reactions and 34 genes.
The model assigns no subsystems; reactions are grouped by the KEGG pathway of their KEGG reaction, so a group may be only a fragment of its pathway. Arrows are two-way because the pipeline did not curate directions.

reaction | equation | compartment | EC | gene rule | PMID
MNXR1863_i: (S)-3-Hydroxybutanoyl-CoA hydro-lyase | H2O + crotonoyl-CoA(4-) <-> (S)-3-hydroxybutanoyl-CoA(4-) | intracellular | 4.2.1.-, 4.2.1.116, 4.2.1.17, 4.2.1.55 | MSMEI_1018 or MSMEI_1293 or MSMEI_1350 or MSMEI_1352 or MSMEI_2173 or MSMEI_2269 or MSMEI_2578 or MSMEI_3058 or MSMEI_4592 or MSMEI_5051 or MSMEI_5137 or MSMEI_5138 or MSMEI_5343 or MSMEI_5489 or MSMEI_5568 or MSMEI_5727 or MSMEI_5755 or MSMEI_5840 or MSMEI_6187 or MSMEI_4020 | -
MNXR6332_i: 4-Nitrophenyl phosphate phosphohydrolase | H2O + 4-nitrophenyl phosphate <-> H(+) + 4-nitrophenolate + phosphate | intracellular | 3.1.3.1, 3.1.3.2, 3.1.3.41 | MSMEI_0983 or MSMEI_2234 or MSMEI_5354 | -
MNXR59251_i: Benzoyl phosphate phosphohydrolase | H2O + Benzoyl phosphate <-> 2 H(+) + benzoate + phosphate | intracellular | 3.6.1.7 | MSMEI_2361 | -
MNXR988_i: Benzaldehyde:NAD+ oxidoreductase | H2O + benzaldehyde + NAD(+) <-> 2 H(+) + NADH(2-) + benzoate | intracellular | 1.17.1.4, 1.2.1.21, 1.2.1.24, 1.2.1.28, 1.2.1.29, 1.2.1.3, 1.2.1.36, 1.2.1.39, 1.2.1.5, 1.2.1.64, 1.5.1.12 | MSMEI_4067 | -
MNXR9831_i: Acylamide aminohydrolase | H2O + benzamide <-> NH4(+) + benzoate | intracellular | 3.5.1.13, 3.5.1.4, 3.5.5.1 | MSMEI_0472 or MSMEI_2462 or MSMEI_3425 or MSMEI_4381 | -
MNXR6971_i: benzaldehyde:NADP+ oxidoreductase | H2O + benzaldehyde + NADP(+) <-> 2 H(+) + benzoate + NADPH | intracellular | 1.2.1.28, 1.2.1.5, 1.2.1.7 | MSMEI_4067 | -
MNXR6101_i: Anthranilate,NADH:oxygen oxidoreductase (1,2-hydroxylating, deaminating, decarboxylating) | 3 H(+) + NADH(2-) + anthranilate + dioxygen <-> CO(2) + NH4(+) + catechol + NAD(+) | intracellular | 1.14.12.1 | MSMEI_1426 | -
MNXR5836_i: Anthranilate,NADPH:oxygen oxidoreductase (1,2-hydroxylating, deaminating, decarboxylating) | 3 H(+) + anthranilate + dioxygen + NADPH <-> CO(2) + NH4(+) + catechol + NADP(+) | intracellular | 1.14.12.1 | MSMEI_1426 | -
MNXR7078_i: benzoylformate carboxy-lyase (benzaldehyde-forming) | H(+) + phenylglyoxylate <-> CO(2) + benzaldehyde | intracellular | 4.1.1.7 | MSMEI_1567 | -
MNXR15111_i: 4-Hydroxybenzoylformate carboxy-lyase | H(+) + 4-hydroxyphenylglyoxylate <-> CO(2) + 4-hydroxybenzaldehyde | intracellular | 4.1.1.7 | MSMEI_1567 | -
MNXR5337_i: 4-hydroxybenzaldehyde:NAD+ oxidoreductase | H2O + 4-hydroxybenzaldehyde + NAD(+) <-> 2 H(+) + NADH(2-) + 4-hydroxybenzoate | intracellular | 1.17.1.4, 1.2.1.28, 1.2.1.64, 1.2.1.67 | MSMEI_4067 | -
MNXR10055_i: 4-Hydroxybenzaldehyde:NADP+ oxidoreductase | H2O + NADP(+) + 4-hydroxybenzaldehyde <-> 2 H(+) + 4-hydroxybenzoate + NADPH | intracellular | 1.2.1.-, 1.2.1.64, 1.2.1.7 | MSMEI_4067 | -
MNXR60529_i: R07836 | H2O + NADP(+) + Thiobenzamide S-oxide <-> H(+) + Thiobenzamide + dioxygen + NADPH | intracellular | 1.14.13.- | MSMEI_6272 | -
MNXR60530_i: R07837 | H2O + NADP(+) + Thiobenzamide S,S-dioxide <-> H(+) + dioxygen + NADPH + Thiobenzamide S-oxide | intracellular | 1.14.13.- | MSMEI_6272 | -
MNXR10761_i: benzamide hydro-lyase | H2O + benzonitrile <-> benzamide | intracellular | 4.2.1.84 | MSMEI_0370 or MSMEI_0371 | -